# Nucleotide metabolism - Corynebacterium wankanglinii
KEGG pathway cwk01232
Organism: Corynebacterium wankanglinii (Prokaryotes > Bacteria > Actinomycetota > Corynebacterium)
Derived from the reference map by orthology, which does not show that the pathway is active here.
Class: Pathway map

## Deoxyribonucleotide biosynthesis, ADP/GDP/CDP/UDP => dATP/dGTP/dCTP/dUTP (module M00053, complete in this genome)
1) ADP => dADP. dADP + Thioredoxin disulfide + H2O <=> Thioredoxin + ADP (R02017, EC 1.17.4.1). Catalysed by ribonucleoside-diphosphate reductase alpha chain: nrdE (IA203_09725); ribonucleoside-diphosphate reductase beta chain: nrdF (IA203_09715).
2) dADP <=> dATP. ATP + dADP <=> ADP + dATP (R01137, EC 2.7.4.6). Catalysed by nucleoside-diphosphate kinase: ndk (IA203_09330).
3) New starting compound: GDP => dGDP. dGDP + Thioredoxin disulfide + H2O <=> GDP + Thioredoxin (R02019, EC 1.17.4.1). Catalysed by ribonucleoside-diphosphate reductase alpha chain: nrdE; ribonucleoside-diphosphate reductase beta chain: nrdF.
4) dGDP <=> dGTP. ATP + dGDP <=> ADP + dGTP (R01857, EC 2.7.4.6). Catalysed by nucleoside-diphosphate kinase: ndk.
5) New starting compound: CDP => dCDP. dCDP + Thioredoxin disulfide + H2O <=> Thioredoxin + CDP (R02024, EC 1.17.4.1). Catalysed by ribonucleoside-diphosphate reductase alpha chain: nrdE; ribonucleoside-diphosphate reductase beta chain: nrdF.
6) dCDP <=> dCTP. ATP + dCDP <=> ADP + dCTP (R02326, EC 2.7.4.6). Catalysed by nucleoside-diphosphate kinase: ndk.
7) New starting compound: UDP <=> dUDP. dUDP + Thioredoxin disulfide + H2O <=> Thioredoxin + UDP (R02018, EC 1.17.4.1). Catalysed by ribonucleoside-diphosphate reductase alpha chain: nrdE; ribonucleoside-diphosphate reductase beta chain: nrdF.
8) dUDP <=> dUTP. ATP + dUDP <=> ADP + dUTP (R02331, EC 2.7.4.6). Catalysed by nucleoside-diphosphate kinase: ndk.

## Pyrimidine deoxyribonucleotide biosynthesis, UDP => dTTP (module M00938, complete in this genome)
1) UDP <=> dUDP. Reaction R02018 (nrdE, nrdF), as in step 7 of module M00053.
2) dUDP <=> dUTP. Reaction R02331 (ndk), as in step 8 of module M00053.
3) dUTP => dUMP. dUTP + H2O <=> dUMP + Diphosphate (R02100, EC 3.6.1.23). Catalysed by dUTP diphosphatase: dut (IA203_07290).
4) dUMP => dTMP. dUMP + 5,10-Methylenetetrahydrofolate <=> Dihydrofolate + dTMP (R02101, EC 2.1.1.45). Catalysed by thymidylate synthase: IA203_03840. Alternatively: 5,10-Methylenetetrahydrofolate + dUMP + NADPH + H+ <=> Tetrahydrofolate + dTMP + NADP+ (R06613, EC 2.1.1.148). Catalysed by thymidylate synthase (FAD): IA203_07570.
5) dTMP => dTDP. ATP + dTMP <=> ADP + dTDP (R02094, EC 2.7.4.9). Catalysed by dTMP kinase: IA203_03155.
6) dTDP <=> dTTP. ATP + dTDP <=> ADP + dTTP (R02093, EC 2.7.4.6). Catalysed by nucleoside-diphosphate kinase: ndk.

## Guanine ribonucleotide biosynthesis, IMP => GDP,GTP (module M00050, complete in this genome)
1) IMP => Xanthosine 5'-phosphate. IMP + NAD+ + H2O <=> Xanthosine 5'-phosphate + NADH + H+ (R01130, EC 1.1.1.205). Catalysed by IMP dehydrogenase: guaB (IA203_02690), IA203_02695.
2) Xanthosine 5'-phosphate => GMP. ATP + Xanthosine 5'-phosphate + Ammonia <=> AMP + Diphosphate + GMP (R01230, EC 6.3.5.2). Catalysed by GMP synthase (glutamine-hydrolysing): guaA (IA203_02705), IA203_06700. Alternatively: ATP + Xanthosine 5'-phosphate + L-Glutamine + H2O <=> AMP + Diphosphate + GMP + L-Glutamate (R01231, EC 6.3.5.2). Catalysed by GMP synthase (glutamine-hydrolysing): guaA, IA203_06700.
3) GMP <=> GDP. ATP + GMP <=> ADP + GDP (R00332, EC 2.7.4.8). Catalysed by guanylate kinase: gmk (IA203_06940).
4) GDP <=> GTP. ATP + GDP <=> ADP + GTP (R00330, EC 2.7.4.6). Catalysed by nucleoside-diphosphate kinase: ndk.

## Adenine ribonucleotide degradation, AMP => Urate (module M00958, partly present)
1) AMP => IMP. Reaction R00181. No gene is listed for this step.
2) IMP => Inosine. IMP + H2O <=> Inosine + Orthophosphate (R01126, EC 3.1.3.5). Catalysed by 5'-nucleotidase: IA203_04815, IA203_07115; 5'-nucleotidase: IA203_08600.
3) From the substrate of step 1: AMP => Adenosine. AMP + H2O <=> Adenosine + Orthophosphate (R00183, EC 3.1.3.5). Catalysed by 5'-nucleotidase: IA203_04815, IA203_07115; 5'-nucleotidase: IA203_08600.
4) Adenosine => Inosine. Adenosine + H2O <=> Inosine + Ammonia (R01560, EC 3.5.4.4). Catalysed by purine-nucleoside/S-methyl-5'-thioadenosine phosphorylase / adenosine deaminase: pgeF (IA203_08185).
5) Inosine <=> Hypoxanthine. Inosine + Orthophosphate <=> Hypoxanthine + alpha-D-Ribose 1-phosphate (R01863, EC 2.4.2.1). Catalysed by purine-nucleoside/S-methyl-5'-thioadenosine phosphorylase / adenosine deaminase: pgeF.
6) Hypoxanthine => Xanthine. Reaction R01768 or R01769. No gene is listed for this step.
7) Xanthine => Urate. Reaction R02103 or R02107. No gene is listed for this step.

## Pyrimidine ribonucleotide biosynthesis, UMP => UDP/UTP,CDP/CTP (module M00052, partly present)
1) UMP <=> UDP. ATP + UMP <=> ADP + UDP (R00158, EC 2.7.4.22). Catalysed by uridylate kinase: IA203_07795.
2) UDP <=> UTP. ATP + UDP <=> ADP + UTP (R00156, EC 2.7.4.6). Catalysed by nucleoside-diphosphate kinase: ndk.
3) UTP => CTP. Reaction R00571 or R00573. No gene is listed for this step.
4) CTP <=> CDP. ATP + CDP <=> ADP + CTP (R00570, EC 2.7.4.6). Catalysed by nucleoside-diphosphate kinase: ndk.

## Adenine ribonucleotide biosynthesis, IMP => ADP,ATP (module M00049, partly present)
1) IMP => N6-(1,2-Dicarboxyethyl)-AMP. Reaction R01135. No gene is listed for this step.
2) N6-(1,2-Dicarboxyethyl)-AMP => AMP. Reaction R01083. No gene is listed for this step.
3) AMP <=> ADP. ATP + AMP <=> 2 ADP (R00127, EC 2.7.4.3). Catalysed by adenylate kinase: IA203_02495.
4) ADP <=> ATP. ATP + NDP <=> ADP + Nucleoside triphosphate (R00331, EC 2.7.4.6). Catalysed by nucleoside-diphosphate kinase: ndk.

## Guanine ribonucleotide degradation, GMP => Urate (module M00959, partly present)
1) GMP => Guanosine. GMP + H2O <=> Guanosine + Orthophosphate (R01227, EC 3.1.3.5). Catalysed by 5'-nucleotidase: IA203_04815, IA203_07115; 5'-nucleotidase: IA203_08600.
2) Guanosine <=> Guanine. Guanosine + Orthophosphate <=> Guanine + alpha-D-Ribose 1-phosphate (R02147, EC 2.4.2.1). Catalysed by purine-nucleoside/S-methyl-5'-thioadenosine phosphorylase / adenosine deaminase: pgeF.
3) Guanine => Xanthine. Reaction R01676. No gene is listed for this step.
4) Xanthine => Urate. Reaction R02103 or R02107. No gene is listed for this step.

## Further reactions
* AMP => Adenine. AMP + H2O <=> Adenine + D-Ribose 5-phosphate (R00182, EC 3.2.2.4). Catalysed by AMP nucleosidase: amn (IA203_00955).
* Adenine <=> AMP. AMP + Diphosphate <=> Adenine + 5-Phospho-alpha-D-ribose 1-diphosphate (R00190, EC 2.4.2.7). Catalysed by adenine phosphoribosyltransferase: IA203_07125.
* dGTP => Deoxyguanosine. dGTP + H2O <=> Deoxyguanosine + Triphosphate (R01856, EC 3.1.5.1). Catalysed by dGTPase: IA203_08960.
* dGMP => Deoxyguanosine. dGMP + H2O <=> Deoxyguanosine + Orthophosphate (R01968, EC 3.1.3.5). Catalysed by 5'-nucleotidase: IA203_04815, IA203_07115; 5'-nucleotidase: IA203_08600.
* dGMP <=> dGDP. ATP + dGMP <=> ADP + dGDP (R02090, EC 2.7.4.8). Catalysed by guanylate kinase: gmk.
* Uracil => UMP. UMP + Diphosphate <=> Uracil + 5-Phospho-alpha-D-ribose 1-diphosphate (R00966, EC 2.4.2.9). Catalysed by uracil phosphoribosyltransferase: upp (IA203_02955); pyrimidine operon attenuation protein / uracil phosphoribosyltransferase: pyrR (IA203_06975).
* UMP => Uridine. UMP + H2O <=> Uridine + Orthophosphate (R00963, EC 3.1.3.5). Catalysed by 5'-nucleotidase: IA203_04815, IA203_07115; 5'-nucleotidase: IA203_08600.
* Uridine => Uracil. Uridine + H2O <=> Uracil + D-Ribose (R01080, EC 3.2.2.3). Catalysed by inosine/uridine nucleosidase: IA203_08640.
* CMP => Cytidine. CMP + H2O <=> Cytidine + Orthophosphate (R00511, EC 3.1.3.5). Catalysed by 5'-nucleotidase: IA203_04815, IA203_07115; 5'-nucleotidase: IA203_08600.
* CMP <=> CDP. ATP + CMP <=> ADP + CDP (R00512, EC 2.7.4.25). Catalysed by CMP/dCMP kinase: IA203_06285.
* dUMP => dUDP. ATP + dUMP <=> ADP + dUDP (R02098, EC 2.7.4.9). Catalysed by dTMP kinase: IA203_03155.
* dUMP => Deoxyuridine. dUMP + H2O <=> Deoxyuridine + Orthophosphate (R02102, EC 3.1.3.5). Catalysed by 5'-nucleotidase: IA203_04815, IA203_07115; 5'-nucleotidase: IA203_08600.
* dCMP => Deoxycytidine. dCMP + H2O <=> Deoxycytidine + Orthophosphate (R01664, EC 3.1.3.5). Catalysed by 5'-nucleotidase: IA203_04815, IA203_07115; 5'-nucleotidase: IA203_08600.
* dCMP <=> dCDP. ATP + dCMP <=> ADP + dCDP (R01665, EC 2.7.4.25). Catalysed by CMP/dCMP kinase: IA203_06285.
* dTMP => Thymidine. dTMP + H2O <=> Thymidine + Orthophosphate (R01569, EC 3.1.3.5). Catalysed by 5'-nucleotidase: IA203_04815, IA203_07115; 5'-nucleotidase: IA203_08600.
* dTTP => dTMP. dTTP + H2O <=> dTMP + Diphosphate (R11323, EC 3.6.1.-). Catalysed by nucleoside triphosphate pyrophosphatase: maf (IA203_03025).
* Inosine => Hypoxanthine. Inosine + H2O <=> Hypoxanthine + D-Ribose (R01770, EC 3.2.2.1, 3.2.2.2). Catalysed by purine nucleosidase: IA203_05150; inosine/uridine nucleosidase: IA203_08640.
* Adenosine => Adenine. Adenosine + H2O <=> Adenine + D-Ribose (R01245, EC 3.2.2.1). Catalysed by purine nucleosidase: IA203_05150.
* Adenosine <=> Adenine. Adenosine + Orthophosphate <=> Adenine + alpha-D-Ribose 1-phosphate (R01561, EC 2.4.2.1). Catalysed by purine-nucleoside/S-methyl-5'-thioadenosine phosphorylase / adenosine deaminase: pgeF.
* Xanthosine 5'-phosphate => Xanthosine. Xanthosine 5'-phosphate + H2O <=> Xanthosine + Orthophosphate (R02719, EC 3.1.3.5). Catalysed by 5'-nucleotidase: IA203_04815, IA203_07115; 5'-nucleotidase: IA203_08600.
* Xanthosine => Xanthine. Xanthosine + H2O <=> Xanthine + D-Ribose (R02143, EC 3.2.2.1). Catalysed by purine nucleosidase: IA203_05150.
* UTP => UMP. UTP + H2O <=> UMP + Diphosphate (R00662, EC 3.6.1.-). Catalysed by nucleoside triphosphate pyrophosphatase: maf.
* CTP => CMP. CTP + H2O <=> CMP + Diphosphate (R00515, EC 3.6.1.-). Catalysed by nucleoside triphosphate pyrophosphatase: maf.
* Guanosine => Guanine. Guanosine + H2O <=> Guanine + D-Ribose (R01677, EC 3.2.2.1). Catalysed by purine nucleosidase: IA203_05150.
* XTP => Xanthosine 5'-phosphate. XTP + H2O <=> Xanthosine 5'-phosphate + Diphosphate (R02720, EC 3.6.1.66). Catalysed by XTP/dITP diphosphohydrolase: rdgB (IA203_09660).
* dIDP <=> dITP. ATP + dIDP <=> ADP + dITP (R03530, EC 2.7.4.6). Catalysed by nucleoside-diphosphate kinase: ndk.
* dITP => 2'-Deoxyinosine 5'-phosphate. dITP + H2O <=> 2'-Deoxyinosine 5'-phosphate + Diphosphate (R03531, EC 3.6.1.66). Catalysed by XTP/dITP diphosphohydrolase: rdgB.
* 2'-Deoxyinosine 5'-phosphate => Deoxyinosine. 2'-Deoxyinosine 5'-phosphate + H2O <=> Deoxyinosine + Orthophosphate (R12958, EC 3.1.3.5). Catalysed by 5'-nucleotidase: IA203_04815, IA203_07115; 5'-nucleotidase: IA203_08600.
* IDP <=> ITP. ATP + IDP <=> ADP + ITP (R00722, EC 2.7.4.6). Catalysed by nucleoside-diphosphate kinase: ndk.
* dAMP <=> dADP. ATP + dAMP <=> ADP + dADP (R01547, EC 2.7.4.3). Catalysed by adenylate kinase: IA203_02495.
* dAMP => Deoxyadenosine. dAMP + H2O <=> Deoxyadenosine + Orthophosphate (R02088, EC 3.1.3.5). Catalysed by 5'-nucleotidase: IA203_04815, IA203_07115; 5'-nucleotidase: IA203_08600.

## Modules complete in this genome
* Guanine ribonucleotide biosynthesis, IMP => GDP,GTP (M00050)
* Deoxyribonucleotide biosynthesis, ADP/GDP/CDP/UDP => dATP/dGTP/dCTP/dUTP (M00053)
* Pyrimidine deoxyribonucleotide biosynthesis, UDP => dTTP (M00938)
